# De Novo Triacylglycerol Biosynthesis TG(21:0/i-14:0/a-17:0) (SMP0035735, PW036637)

Organism: Homo sapiens
Category: Metabolic

## Summary
A triglyceride (TG, triacylglycerol, TAG, or triacylglyceride) is an ester derived from glycerol and three fatty acids. Triglycerides are the main constituents of body fat in humans and other animals, as well as vegetable fat. They are also present in the blood to enable the bidirectional transference of adipose fat and blood glucose from the liver, and are a major component of human skin oils. (Wikipedia) De novo biosynthesis of triglycerides is also known as the phosphatidic acid pathway, and it is mainly associated with the liver and adipose tissue. All membrane-localized enzymes are coloured dark green in the image. First, dihydroxyacetone phosphate (or glycerone phosphate) from glycolysis is used by the cytosolic enzyme glycerol-3-phosphate dehydrogenase [NAD(+)] to synthesize sn-glycerol 3-phosphate. Second, the mitochondrial outer membrane enzyme glycerol-3-phosphate acyltransferase esterifies an acyl-group to the sn-1 position of sn-glycerol 3-phosphate to form 1-acyl-sn-glycerol 3-phosphate (lysophosphatidic acid or LPA). The next three steps are localized to the endoplasmic reticulum membrane. The enzyme 1-acyl-sn-glycerol-3-phosphate acyltransferase converts LPA into phosphatidic acid (1,2-diacyl-sn-glycerol 3-phosphate) by esterifying an acyl-group to the sn-2 position of the glycerol backbone. Next, magnesium-dependent phosphatidate phosphatase catalyzes the conversion of phosphatidic acid into diacylglycerol. Last, the enzyme diacylglycerol O-acyltransferase synthesizes triacylglycerol from diacylglycerol and a fatty acyl-CoA.

## Proteins
Glycerol-3-phosphate acyltransferase 1, mitochondrial (GPAM, Q9HCL2); Glycerol-3-phosphate dehydrogenase [NAD(+)], cytoplasmic (GPD1, P21695); 1-acyl-sn-glycerol-3-phosphate acyltransferase alpha (AGPAT1, Q99943); Diacylglycerol O-acyltransferase 1 (DGAT1, O75907); Phosphatidate phosphatase LPIN1 (LPIN1, Q14693)

## Metabolites
Anteisoheptadecanoyl-CoA; Coenzyme A; DG(21:0/i-14:0/0:0); Dihydroxyacetone phosphate; Glycerol 3-phosphate; Heneicosanoyl-CoA; Hydrogen Ion; Isotetradecanoyl-CoA; LPA(21:0/0:0); NAD; NADH; PA(21:0/i-14:0); Phosphate; TG(21:0/i-14:0/a-17:0); Water

## Reactions and transport
1. NADH + Dihydroxyacetone phosphate + Hydrogen Ion => NAD + Glycerol 3-phosphate; enzyme: Glycerol-3-phosphate dehydrogenase [NAD(+)], cytoplasmic (GPD1)
2. Heneicosanoyl-CoA + Glycerol 3-phosphate => Coenzyme A + LPA(21:0/0:0); enzyme: Glycerol-3-phosphate acyltransferase 1, mitochondrial (GPAM)
3. LPA(21:0/0:0) + Isotetradecanoyl-CoA => Coenzyme A + PA(21:0/i-14:0); enzyme: 1-acyl-sn-glycerol-3-phosphate acyltransferase alpha (AGPAT1)
4. Water + PA(21:0/i-14:0) => DG(21:0/i-14:0/0:0) + Phosphate; enzyme: Phosphatidate phosphatase LPIN1 (LPIN1)
5. Anteisoheptadecanoyl-CoA + DG(21:0/i-14:0/0:0) => Coenzyme A + TG(21:0/i-14:0/a-17:0); enzyme: Diacylglycerol O-acyltransferase 1 (DGAT1)

## Linked pathways
Glycolysis via Dihydroxyacetone phosphate

## References
PMID 18238778, PMID 21873652, PMID 16214399, PMID 8944226, PMID 24549054, PMID 7772607, PMID 14702039, PMID 17974005